Purine synthesis in Staphylococcus aureus M0584
Subsystem of AGORA2 Staphylococcus aureus M0584, a genome-scale metabolic model of Staphylococcus aureus M0584, version 2.01. It holds 11 reactions and 12 genes.

1. adenylsuccinate lyase (ADSL1r), EC 4.3.2.2
   N6-(1,2-Dicarboxyethyl)-AMP <-> AMP + Fumarate  (cytosol)
   Genes: UIM_RS13560

2. adenylosuccinate lyase (ADSL2r), EC 4.3.2.2
   (S)-2-[5-Amino-1-(5-phospho-D-ribosyl)imidazole-4-carboxamido]succinate <-> 5-Amino-1-(5-Phospho-D-ribosyl)imidazole-4-carboxamide + Fumarate  (cytosol)
   Genes: UIM_RS13560

3. Phosphoribosylaminoimidazolecarboxamide Formyltransferase (AICART), EC 2.1.2.3
   10-Formyltetrahydrofolate + 5-Amino-1-(5-Phospho-D-ribosyl)imidazole-4-carboxamide <-> 5-Formamido-1-(5-phospho-D-ribosyl)imidazole-4-carboxamide + 5,6,7,8-Tetrahydrofolate  (cytosol)
   Genes: 1158537.3.964_12.peg

4. IMP Cyclohydrolase (IMPC), EC 2.1.2.3, 3.5.4.10
   H2O + IMP <-> 5-Formamido-1-(5-phospho-D-ribosyl)imidazole-4-carboxamide  (cytosol)
   Genes: 1158537.3.964_12.peg

5. Glutamine Phosphoribosyldiphosphate Amidotransferase (GLUPRT), EC 2.4.2.14
   L-glutamine + H2O + 5-Phospho-alpha-D-ribose 1-diphosphate -> L-glutamate + Diphosphate + 5-Phospho-beta-D-ribosylamine  (cytosol)
   Genes: 1158537.3.961.peg

6. phosphoribosylglycinamide synthetase (PRAGS), EC 6.3.4.13
   ATP + Glycine + 5-Phospho-beta-D-ribosylamine -> ADP + N1-(5-Phospho-D-ribosyl)glycinamide + H+ + phosphate  (cytosol)
   Genes: 1158537.3.965.peg

7. phosphoribosylglycinamide formyltransferase, irreversible (GARFTi), EC 2.1.2.2
   10-Formyltetrahydrofolate + N1-(5-Phospho-D-ribosyl)glycinamide -> N2-Formyl-N1-(5-phospho-D-ribosyl)glycinamide + H+ + 5,6,7,8-Tetrahydrofolate  (cytosol)
   Genes: 1158537.3.963_3.peg

8. Phosphoribosylformylglycinamidine Synthase (PRFGS), EC 6.3.5.3
   ATP + N2-Formyl-N1-(5-phospho-D-ribosyl)glycinamide + L-glutamine + H2O -> ADP + 2-(Formamido)-N1-(5-phospho-D-ribosyl)acetamidine + L-glutamate + H+ + phosphate  (cytosol)
   Genes: 1158537.3.958_7.peg or 1158537.3.959_6.peg or 1158537.3.960_5.peg

9. phosphoribosylaminoimidazole synthase (PRAIS), EC 6.3.3.1
   ATP + 2-(Formamido)-N1-(5-phospho-D-ribosyl)acetamidine -> ADP + 5-amino-1-(5-phospho-D-ribosyl)imidazole + 2 H+ + phosphate  (cytosol)
   Genes: 1158537.3.962_8.peg

10. Phosphoribosylaminoimidazole carboxylase (AIRC4), EC 4.1.1.21
   5-amino-1-(5-phospho-D-ribosyl)imidazole + ATP + Bicarbonate -> 5-amino-1-(5-phospho-D-ribosyl)imidazole-4-carboxylate + ADP + H+ + phosphate  (cytosol)
   Genes: 1158537.3.955_22.peg or 1158537.3.956_15.peg

11. phosphoribosylaminoimidazolesuccinocarboxamide synthase (PRASCSi), EC 6.3.2.6
   5-amino-1-(5-phospho-D-ribosyl)imidazole-4-carboxylate + L-aspartate + ATP -> (S)-2-[5-Amino-1-(5-phospho-D-ribosyl)imidazole-4-carboxamido]succinate + ADP + H+ + phosphate  (cytosol)
   Genes: 1158537.3.957_10.peg

Genes: UIM_RS13560, 1158537.3.964_12.peg, 1158537.3.955_22.peg, 1158537.3.956_15.peg, 1158537.3.963_3.peg, 1158537.3.961.peg, 1158537.3.965.peg, 1158537.3.962_8.peg, 1158537.3.957_10.peg, 1158537.3.958_7.peg, 1158537.3.959_6.peg, 1158537.3.960_5.peg